HS (PaulineGHG/aucomana): glucose and glucose-1-phosphate degradation
Organism: an organism or community that the file does not name
5 reactions and 10 genes.

1. D-Glucono-1,5-lactone lactonohydrolase
   D-glucono-1,5-lactone + H2O -> H+ + D-gluconate  (cytosol)

2. glucose-1-phosphatase
   H2O + α-D-glucopyranose 1-phosphate -> phosphate + D-glucopyranose  (cytosol)
   Genes: CP000802_1_1110

3. glucokinase
   D-glucopyranose + ATP -> D-glucopyranose 6-phosphate + ADP + H+  (cytosol)
   Genes: (CP000802_1_1236) or (CP000802_1_3413) or (CP000802_1_1298) or (CP000802_1_1660) or (CP000802_1_2514) or (CP000802_1_1297) or (CP000802_1_0719)

4. phosphoglucomutase, alpha-D-glucose phosphate-specific
   α-D-glucopyranose 1-phosphate <-> D-glucopyranose 6-phosphate  (cytosol)
   Genes: CP000802_1_0733

5. quinoprotein glucose dehydrogenase
   a ubiquinone [cytosol] + D-glucopyranose [extracellular] -> an ubiquinol [cytosol] + D-glucono-1,5-lactone [extracellular]
   Genes: CP000802_1_0128

Genes: CP000802_1_1236, CP000802_1_3413, CP000802_1_1298, CP000802_1_1660, CP000802_1_2514, CP000802_1_1297, CP000802_1_0719, CP000802_1_1110, CP000802_1_0733, CP000802_1_0128